Organism: Bos taurus
Category: Metabolic

Reactions and transport
1. NADH + Dihydroxyacetone phosphate + Hydrogen Ion => NAD + Glycerol 3-phosphate; catalyst: Glycerol-3-phosphate dehydrogenase [NAD(+)], cytoplasmic (GPD1)
2. Tetradecanoyl-CoA + Glycerol 3-phosphate => Coenzyme A + LPA(14:0/0:0); catalyst: Dihydroxyacetone phosphate acyltransferase (GNPAT)
3. Transport: LPA(14:0/0:0) [Mitochondrial Outer Membrane] => LPA(14:0/0:0) [Endoplasmic Reticulum Membrane]
4. LPA(14:0/0:0) + cis-Vaccenoyl-CoA => Coenzyme A + PA(14:0/18:1(11Z)); catalyst: 1-acyl-sn-glycerol-3-phosphate acyltransferase alpha (AGPAT1)
5. Water + PA(14:0/18:1(11Z)) => DG(14:0/18:1(11Z)/0:0) + Phosphate; catalyst: Lipin 1 (LPIN1)
6. DG(14:0/18:1(11Z)/0:0) + Arachidonyl-CoA => Coenzyme A + TG(14:0/18:1(11Z)/20:4(5Z,8Z,11Z,14Z)); catalyst: Diacylglycerol O-acyltransferase 1 (DGAT1)

Linked pathways
Glycolysis via Dihydroxyacetone phosphate

Proteins
Glycerol-3-phosphate dehydrogenase [NAD(+)], cytoplasmic (GPD1, Q5EA88); Dihydroxyacetone phosphate acyltransferase (GNPAT, A4IF87); Lipin 1 (LPIN1, E1BPE8); Diacylglycerol O-acyltransferase 1 (DGAT1, Q8MK44); 1-acyl-sn-glycerol-3-phosphate acyltransferase alpha (AGPAT1, Q95JH2)

Metabolites
Arachidonyl-CoA; Coenzyme A; DG(14:0/18:1(11Z)/0:0); Dihydroxyacetone phosphate; Glycerol 3-phosphate; Hydrogen Ion; LPA(14:0/0:0); NAD; NADH; PA(14:0/18:1(11Z)); Phosphate; TG(14:0/18:1(11Z)/20:4(5Z,8Z,11Z,14Z)); Tetradecanoyl-CoA; Water; cis-Vaccenoyl-CoA

Summary
A triglyceride (TG, triacylglycerol, TAG, or triacylglyceride) is an ester derived from glycerol and three fatty acids. Triglycerides are the main constituents of body fat in humans and other animals, as well as vegetable fat. They are also present in the blood to enable the bidirectional transference of adipose fat and blood glucose from the liver, and are a major component of human skin oils (Wikipedia). De novo biosynthesis of triglycerides is also known as the phosphatidic acid pathway, and it is mainly associated with the liver and adipose tissue. All membrane-localized enzymes are coloured dark green in the image. First, dihydroxyacetone phosphate (or glycerone phosphate) from glycolysis is used by the cytosolic enzyme glycerol-3-phosphate dehydrogenase [NAD(+)] to synthesize sn-glycerol 3-phosphate. Second, the mitochondrial outer membrane enzyme glycerol-3-phosphate acyltransferase esterifies an acyl-group to the sn-1 position of sn-glycerol 3-phosphate to form 1-acyl-sn-glycerol 3-phosphate (lysophosphatidic acid or LPA). The next three steps are localized to the endoplasmic reticulum membrane. The enzyme 1-acyl-sn-glycerol-3-phosphate acyltransferase converts LPA into phosphatidic acid (1,2-diacyl-sn-glycerol 3-phosphate) by esterifying an acyl-group to the sn-2 position of the glycerol backbone. Next, magnesium-dependent phosphatidate phosphatase catalyzes the conversion of phosphatidic acid into diacylglycerol. Last, the enzyme diacylglycerol O-acyltransferase synthesizes triacylglycerol from diacylglycerol and a fatty acyl-CoA.

Pathway: De Novo Triacylglycerol Biosynthesis TG(14:0/18:1(11Z)/20:4(5Z,8Z,11Z,14Z)) (SMP0072822, PW073838)